Reactions with no subsystem in an organism or community that the file does not name (part 1 of 2)
Subsystem of PlantCoreMetabolism v1.3.0 (lisa-schoenherr/BHAC_C3_C4_model), a genome-scale metabolic model of an organism or community that the file does not name. It holds 398 reactions.

- H2O [peroxisome] ⇌ H2O [cytoplasm]. H2O_xc, no gene assigned.
- L-Ascorbate + HYDROGEN-PEROXIDE → 2 H2O + L-DEHYDRO-ASCORBATE in the mitochondrion. L-ASCORBATE-PEROXIDASE-RXN:L-ascorbate peroxidase (EC 1.11.1.11), no gene assigned.
- STARCH [plastid] → Starch [biomass]. Starch_biomass, no gene assigned.
- 0.348854 sGLN + 0.00569181 sFUM + 0.0936481 sASP + 0.108684 pMET + 0.244231 pASP + 1.8 K + 0.263721 sCIT + 0.0787758 pHIS + 0.737378 Starch + 0.164931 pILE + 0.206566 pTHR + 0.364526 pSER + 0.359404 pLEU + 0.312042 pVAL + 0.58 Mg + 0.455158 sALA + 0.88 Ca + 0.206566 pGLY + 0.140571 sSUCROSE + 5.24035 Cellulose + 0.237379 pPHE + 0.29439 pGLU + 0.771152 FattyAcid + 1.13494 Xylan + 0.352527 Glycerol + 0.45611 pALA + 0.248709 pARG + 0.256442 pLYS + 0.244231 pASN + 0.29439 pGLN + 0.429659 sMAL + 0.165404 pTYR + 0.0963597 sGABA + 0.066457 sSUC + 0.317162 sGLU → in the biomass. AraCoreBiomass, no gene assigned.
- 21.0948 Starch [biomass] + 0.0077579 MALTOSE [cytoplasm] + 4.05243 beta-D-Glucose [cytoplasm] + 26.9237 sSUCROSE [biomass] + 0.387201 FRU [cytoplasm] + 3.67633 Cellulose [biomass] + 0.83269 sMAL [biomass] + 3.58057 Palmitate [cytoplasm] + 1.2074 sGLN [biomass] + 1.87355 sASP [biomass] + 2.22051 sGLU [biomass] + 1.0825 sASN [biomass] + 2.52583 sSER [biomass] + 0.624518 sCYS [biomass] + 2.0956 sTHR [biomass] + 5.80108 sGLY [biomass] + 0.818812 sMET [biomass] + 2.17887 sPRO [biomass] + 0.061064 CTP [plastid] + 0.0541249 GTP [cytoplasm] + 0.0652274 dATP [plastid] + 0.061064 dCTP [plastid] + 0.0541249 dGTP [plastid] + 0.0680031 dTTP [cytoplasm] + 4.99614 sALA [biomass] + 1.55436 sARG [biomass] + 1.6515 sLYS [biomass] + 0.61064 sHIS [biomass] + 1.62375 sILE [biomass] + 3.34464 sLEU [biomass] + 1.11025 sPHE [biomass] + 0.277563 sTRP [biomass] + 0.666152 sTYR [biomass] + 2.81727 sVAL [biomass] →. Maize biomass, no gene assigned.
- 9.6324 Starch [biomass] + 0.0948548 MALTOSE [cytoplasm] + 0.671676 beta-D-Glucose [cytoplasm] + 1.11475 sSUCROSE [biomass] + 0.437453 FRU [cytoplasm] + 11.0863 Cellulose [biomass] + 1.85365 sMAL [biomass] + 0.945066 Palmitate [cytoplasm] + 1.86339 sGLN [biomass] + 3.6726 sASP [biomass] + 4.23077 sGLU [biomass] + 2.56415 sASN [biomass] + 5.36138 sSER [biomass] + 1.13108 sCYS [biomass] + 4.96825 sTHR [biomass] + 9.94074 sGLY [biomass] + 1.22186 sMET [biomass] + 3.927 sPRO [biomass] + 0.0180428 CTP [plastid] + 0.0147132 GTP [cytoplasm] + 0.0247502 dATP [plastid] + 0.0146725 dCTP [plastid] + 0.0135003 dGTP [plastid] + 0.0251827 dTTP [cytoplasm] + 8.38459 sALA [biomass] + 2.71461 sARG [biomass] + 3.76549 sLYS [biomass] + 1.20839 sHIS [biomass] + 3.26509 sILE [biomass] + 5.77112 sLEU [biomass] + 2.42307 sPHE [biomass] + 0.61324 sTRP [biomass] + 1.70945 sTYR [biomass] + 5.31668 sVAL [biomass] →. Arabidopsis biomass, no gene assigned.
- H+ [plastid] ⇌ H+ [cytoplasm]. H_pc, no gene assigned.
- H+ [cytoplasm] → H+ [mitochondrion]. H_mc, no gene assigned.
- 2-METHYL-3-HYDROXY-BUTYRYL-COA (2_METHYL_3_HYDROXY_BUTYRYL_COA_m) ⇌ 2-METHYL-3-HYDROXY-BUTYRYL-COA (2_METHYL_3_HYDROXY_BUTYRYL_COA_c) in the mitochondrion. 2-METHYL-3-HYDROXY-BUTYRYL-COA_mc, no gene assigned.
- 2-METHYL-3-HYDROXY-BUTYRYL-COA (2_METHYL_3_HYDROXY_BUTYRYL_COA_x) ⇌ 2-METHYL-3-HYDROXY-BUTYRYL-COA (2_METHYL_3_HYDROXY_BUTYRYL_COA_c) in the mitochondrion. 2-METHYL-3-HYDROXY-BUTYRYL-COA_xc, no gene assigned.
- 5-METHYL-THF [plastid] ⇌ 5-METHYL-THF [cytoplasm]. 5_METHYL_THF_pc, no gene assigned.
- H2O [vacuole] ⇌ H2O [cytoplasm]. WATER_vc, no gene assigned.
- Decanoyl_ACPs + H+ + MALONYL-COA → 3 oxo dodecanoyl ACPs + CARBON-DIOXIDE + CO-A in the plastid. RXN-9652:3-oxoacyl-[acyl-carrier protein] synthase (EC 2.3.1.41), no gene assigned.
- CARBON-DIOXIDE [plastid] ⇌ CARBON-DIOXIDE [cytoplasm]. CO2_pc, no gene assigned.
- CARBON-DIOXIDE [peroxisome] ⇌ CARBON-DIOXIDE [cytoplasm]. CO2_xc, no gene assigned.
- CARBON-DIOXIDE [extracellular] ⇌ CARBON-DIOXIDE [cytoplasm]. CO2_ec, no gene assigned.
- CARBON-DIOXIDE [mitochondrion] ⇌ CARBON-DIOXIDE [cytoplasm]. CO2_mc, no gene assigned.
- 3.45 H+ + CO-A + Fatty-Acids + ATP → AMP + Long-Chain-Acyl-CoAs + PPi in the plastid. RXN-9623:, no gene assigned.
- 0.15 H+ [cytoplasm] + H2S [plastid] ⇌ H2S [cytoplasm]. plastidic HS diffusion, no gene assigned.
- Nitrate [extracellular] + 2 H+ [extracellular] → 2 H+ [cytoplasm] + Nitrate [cytoplasm]. Nitrate_ec, no gene assigned.
- H+ [vacuole] + 2 Nitrate [cytoplasm] → 2 Nitrate [vacuole] + H+ [cytoplasm]. NITRATE_PROTON_rev_vc, no gene assigned.
- Nitrate [vacuole] → Nitrate [cytoplasm]. NITRATE_vc, no gene assigned.
- UBIQUINONE [mitochondrion innermembrane interacting with cristal space] + ISOVALERYL-COA [mitochondrion] → 3-METHYL-CROTONYL-COA [mitochondrion] + UBIQUINOL [mitochondrion innermembrane interacting with cristal space]. RXN0-2301:NIL (EC 1.3.99.10), no gene assigned.
- L-Glutamate [peroxisome] ⇌ L-Glutamate [cytoplasm]. GLT_xc, no gene assigned.
- L-Glutamate [cytoplasm] → sGLU [biomass]. sGLU_biomass, no gene assigned.
- L-Proline [mitochondrion] + L-Glutamate [cytoplasm] ⇌ L-Glutamate [mitochondrion] + L-Proline [cytoplasm]. PRO_GLU_mc, no gene assigned.
- L-Glutamate [cytoplasm] + L-ASPARTATE [mitochondrion] ⇌ L-ASPARTATE [cytoplasm] + L-Glutamate [mitochondrion]. L_ASPARTATE_GLU_mc, no gene assigned.
- 0.08 H+ + 2-KETOGLUTARATE + L-Cysteine ⇌ L-Glutamate + 3-MERCAPTO-PYRUVATE in the mitochondrion. CYSTEINE-AMINOTRANSFERASE-RXN, no gene assigned.
- 0.02 H+ + 3-MERCAPTO-PYRUVATE + GSH → Pyruvate + CPD-11281 in the mitochondrion. MercaptoPyruvateSulfurtransferase_m, no gene assigned.
- H2O + OXYGEN-MOLECULE + CPD-11281 → 1.85 H+ + GSH + Sulfite in the mitochondrion. RXN-13161, no gene assigned.
- H+ [mitochondrion] + Pyruvate [mitochondrion] ⇌ H+ [cytoplasm] + Pyruvate [cytoplasm]. PYRUVATE_PROTON_mc, no gene assigned.
- Pyruvate [plastid] ⇌ Pyruvate [cytoplasm]. PYRUVATE_pc, no gene assigned.
- Pyruvate [plastid] + L-Malate [cytoplasm] ⇌ Pyruvate [cytoplasm] + L-Malate [plastid]. Malate/Pyruvate Transport, no gene assigned.
- L-Glutamate [plastid] + L-Malate [cytoplasm] ⇌ L-Malate [plastid] + L-Glutamate [cytoplasm]. GLT_MAL_pc, no gene assigned.
- 0.0060198 L-ASPARTATE [cytoplasm] + 0.0039604 L-Serine [cytoplasm] + 0.00041867 L-Histidine [cytoplasm] + 0.00277228 L-Valine [cytoplasm] + 0.0240792 L-Glutamine [cytoplasm] + 0.732673 sSUCROSE [biomass] + 0.0693069 beta-D-Glucose [cytoplasm] + 0.00041867 L-Cysteine [cytoplasm] + 0.00041867 L-Tryptophan [cytoplasm] + 0.00388119 L-ALPHA-ALANINE [cytoplasm] + 0.00041867 L-Arginine [cytoplasm] + 0.0124356 L-Glutamate [cytoplasm] + 0.00174257 L-Isoleucine [cytoplasm] + 0.00570297 L-Phenylalanine [cytoplasm] + 0.00221782 L-Lysine [cytoplasm] + 0.00041867 L-Tyrosine [cytoplasm] + 0.00689109 L-Threonine [cytoplasm] + 0.960396 H+ [extracellular] + 0.00041867 L-Proline [cytoplasm] + 0.000712871 Glycine [cytoplasm] + 0.00150495 L-Asparagine [cytoplasm] + 0.00041867 L-Methionine [cytoplasm] + 0.00205941 L-Leucine [cytoplasm] + 0.0792079 FRU [cytoplasm] + 0.00229703 4-AMINO-BUTYRATE [cytoplasm] → 0.960396 H+ [cytoplasm]. Phloem output, no gene assigned.
- H+ [vacuole] + L-Glutamate [cytoplasm] → H+ [cytoplasm] + L-Glutamate [vacuole]. GLT_PROTON_vc, no gene assigned.
- H+ [vacuole] + L-Glutamate [vacuole] → L-Glutamate [cytoplasm] + H+ [cytoplasm]. GLT_PROTON_rev_vc, no gene assigned.
- L-Glutamine [plastid] + L-Glutamate [cytoplasm] ⇌ L-Glutamine [cytoplasm] + L-Glutamate [plastid]. GLN_GLU_pc, no gene assigned.
- L-Glutamate [cytoplasm] + L-Glutamine [mitochondrion] ⇌ L-Glutamine [cytoplasm] + L-Glutamate [mitochondrion]. GLN_GLU_mc, no gene assigned.
- L-Glutamine [cytoplasm] → sGLN [biomass]. sGLN_biomass, no gene assigned.
- H+ [vacuole] + L-Glutamine [cytoplasm] → H+ [cytoplasm] + L-Glutamine [vacuole]. GLN_PROTON_vc, no gene assigned.
- H+ [vacuole] + L-Glutamine [vacuole] → L-Glutamine [cytoplasm] + H+ [cytoplasm]. GLN_PROTON_rev_vc, no gene assigned.
- L-Malate [cytoplasm] + OXALACETIC_ACID [plastid] ⇌ L-Malate [plastid] + OXALACETIC_ACID [cytoplasm]. OAA_MAL_pc, no gene assigned.
- L-Malate [cytoplasm] + 2-KETOGLUTARATE [plastid] ⇌ L-Malate [plastid] + 2-KETOGLUTARATE [cytoplasm]. 2KG_MAL_pc, no gene assigned.
- OXALACETIC_ACID [cytoplasm] + 2-KETOGLUTARATE [mitochondrion] ⇌ 2-KETOGLUTARATE [cytoplasm] + OXALACETIC_ACID [mitochondrion]. 2KG_OAA_mc, no gene assigned.
- H+ + 2-KETOGLUTARATE + NADPH + L-Lysine → NADP + H2O + Saccharopine in the cytoplasm. 1.5.1.8-RXN, no gene assigned.
- NAD + H2O + Saccharopine → H+ + L-Glutamate + Allysine + NADH in the cytoplasm. 1.5.1.9-RXN, no gene assigned.
- 2-KETOGLUTARATE [mitochondrion] + Succinate [cytoplasm] ⇌ Succinate [mitochondrion] + 2-KETOGLUTARATE [cytoplasm]. 2KG_SUC_mc, no gene assigned.
- H+ [cytoplasm] + THREO-DS-ISO-CITRATE [cytoplasm] + 2-KETOGLUTARATE [mitochondrion] ⇌ 2-KETOGLUTARATE [cytoplasm] + H+ [mitochondrion] + THREO-DS-ISO-CITRATE [mitochondrion]. 2KG_ISOCITRATE_mc, no gene assigned.
- H+ [cytoplasm] + 2-KETOGLUTARATE [mitochondrion] + Citrate [cytoplasm] ⇌ 2-KETOGLUTARATE [cytoplasm] + H+ [mitochondrion] + Citrate [mitochondrion]. 2KG_CIT_mc, no gene assigned.
- L-Malate [cytoplasm] + 2-KETOGLUTARATE [mitochondrion] ⇌ 2-KETOGLUTARATE [cytoplasm] + L-Malate [mitochondrion]. 2KG_MAL_mc, no gene assigned.
- H+ [cytoplasm] + 2-KETOGLUTARATE [mitochondrion] + CIS-ACONITATE [cytoplasm] ⇌ 2-KETOGLUTARATE [cytoplasm] + H+ [mitochondrion] + CIS-ACONITATE [mitochondrion]. 2KG_ACONITATE_mc, no gene assigned.
- 2-KETOGLUTARATE [peroxisome] ⇌ 2-KETOGLUTARATE [cytoplasm]. 2_KETOGLUTARATE_xc, no gene assigned.
- H+ [cytoplasm] + OXALACETIC_ACID [mitochondrion] + CIS-ACONITATE [cytoplasm] ⇌ OXALACETIC_ACID [cytoplasm] + H+ [mitochondrion] + CIS-ACONITATE [mitochondrion]. OAA_ACONITATE_mc, no gene assigned.
- CIS-ACONITATE [cytoplasm] + Citrate [mitochondrion] ⇌ Citrate [cytoplasm] + CIS-ACONITATE [mitochondrion]. CIT_ACONITATE_mc, no gene assigned.
- H+ [cytoplasm] + L-Malate [mitochondrion] + CIS-ACONITATE [cytoplasm] ⇌ L-Malate [cytoplasm] + H+ [mitochondrion] + CIS-ACONITATE [mitochondrion]. MAL_ACONITATE_mc, no gene assigned.
- H+ [cytoplasm] + CIS-ACONITATE [cytoplasm] + Succinate [mitochondrion] ⇌ H+ [mitochondrion] + CIS-ACONITATE [mitochondrion] + Succinate [cytoplasm]. SUC_ACONITATE_mc, no gene assigned.
- CIS-ACONITATE [cytoplasm] + THREO-DS-ISO-CITRATE [mitochondrion] ⇌ THREO-DS-ISO-CITRATE [cytoplasm] + CIS-ACONITATE [mitochondrion]. ISOCITRATE_ACONITATE_mc, no gene assigned.
- OXALACETIC_ACID [mitochondrion] + H+ [cytoplasm] + THREO-DS-ISO-CITRATE [cytoplasm] ⇌ H+ [mitochondrion] + THREO-DS-ISO-CITRATE [mitochondrion] + OXALACETIC_ACID [cytoplasm]. OAA_ISOCITRATE_mc, no gene assigned.
- OXALACETIC_ACID [mitochondrion] + Pi [cytoplasm] ⇌ 0.3 H+ [cytoplasm] + Pi [mitochondrion] + OXALACETIC_ACID [cytoplasm]. OAA_Pi_mc, no gene assigned.
- OXALACETIC_ACID [mitochondrion] + H+ [cytoplasm] + Citrate [cytoplasm] ⇌ H+ [mitochondrion] + Citrate [mitochondrion] + OXALACETIC_ACID [cytoplasm]. OAA_CIT_mc, no gene assigned.
- THREO-DS-ISO-CITRATE [cytoplasm] + Citrate [mitochondrion] ⇌ THREO-DS-ISO-CITRATE [mitochondrion] + Citrate [cytoplasm]. CIT_ISOCITRATE_mc, no gene assigned.
- Citrate [cytoplasm] → sCIT [biomass]. sCIT_biomass, no gene assigned.
- Citrate [cytoplasm] + 0.5 H+ [vacuole] → Citrate [vacuole]. CIT_PROTON_vc, no gene assigned.
- 0.3 H+ [vacuole] + L-Malate [cytoplasm] + Citrate [vacuole] → Citrate [cytoplasm] + 0.5 H+ [cytoplasm] + L-Malate [vacuole]. MAL CIT reverse vc, no gene assigned.
- Citrate [peroxisome] ⇌ Citrate [cytoplasm]. CIT_xc, no gene assigned.
- 0.5 H+ [vacuole] + Citrate [cytoplasm] + L-Malate [vacuole] → 0.3 H+ [cytoplasm] + L-Malate [cytoplasm] + Citrate [vacuole]. MAL_CIT_vc, no gene assigned.
- 2.5 H+ [vacuole] + Citrate [vacuole] → 3 H+ [cytoplasm] + Citrate [cytoplasm]. CIT_PROTON_rev_vc, no gene assigned.
- Succinate [mitochondrion] + Citrate [cytoplasm] + H+ [cytoplasm] ⇌ H+ [mitochondrion] + Citrate [mitochondrion] + Succinate [cytoplasm]. SUC_CIT_mc, no gene assigned.
- H+ [cytoplasm] + Citrate [cytoplasm] + L-Malate [mitochondrion] ⇌ L-Malate [cytoplasm] + Citrate [mitochondrion] + H+ [mitochondrion]. MAL_CIT_mc, no gene assigned.
- L-Malate [mitochondrion] + Pi [cytoplasm] ⇌ 0.3 H+ [cytoplasm] + L-Malate [cytoplasm] + Pi [mitochondrion]. MAL_Pi_mc, no gene assigned.
- H+ [cytoplasm] + THREO-DS-ISO-CITRATE [cytoplasm] + L-Malate [mitochondrion] ⇌ L-Malate [cytoplasm] + H+ [mitochondrion] + THREO-DS-ISO-CITRATE [mitochondrion]. MAL_ISOCITRATE_mc, no gene assigned.
- L-Malate [cytoplasm] → sMAL [biomass]. sMAL_biomass, no gene assigned.
- Succinate [cytoplasm] + L-Malate [mitochondrion] ⇌ L-Malate [cytoplasm] + Succinate [mitochondrion]. MAL_SUC_mc, no gene assigned.
- OXALACETIC_ACID [mitochondrion] + L-Malate [cytoplasm] ⇌ OXALACETIC_ACID [cytoplasm] + L-Malate [mitochondrion]. OAA_MAL_mc, no gene assigned.
- L-Malate [mitochondrion] + Sulfate [cytoplasm] ⇌ Sulfate [mitochondrion] + L-Malate [cytoplasm]. MAL_SO4_mc, no gene assigned.
- L-Malate [peroxisome] ⇌ L-Malate [cytoplasm]. MAL_xc, no gene assigned.
- 0.3 H+ [vacuole] + L-Malate [cytoplasm] → L-Malate [vacuole]. MAL_PROTON_vc, no gene assigned.
- 1.7 H+ [vacuole] + L-Malate [vacuole] → L-Malate [cytoplasm] + 2 H+ [cytoplasm]. MAL_PROTON_rev_vc, no gene assigned.
- Succinate [mitochondrion] + Sulfate [cytoplasm] ⇌ Succinate [cytoplasm] + Sulfate [mitochondrion]. SUC_SO4_mc, no gene assigned.
- OXALACETIC_ACID [mitochondrion] + Succinate [cytoplasm] ⇌ Succinate [mitochondrion] + OXALACETIC_ACID [cytoplasm]. OAA_SUC_mc, no gene assigned.
- OXALACETIC_ACID [mitochondrion] + Sulfate [cytoplasm] ⇌ Sulfate [mitochondrion] + OXALACETIC_ACID [cytoplasm]. OAA_SO4_mc, no gene assigned.
- OXALACETIC_ACID [peroxisome] ⇌ OXALACETIC_ACID [cytoplasm]. OAA_xc, no gene assigned.
- H+ [cytoplasm] + THREO-DS-ISO-CITRATE [cytoplasm] + Succinate [mitochondrion] ⇌ H+ [mitochondrion] + THREO-DS-ISO-CITRATE [mitochondrion] + Succinate [cytoplasm]. SUC_ISOCITRATE_mc, no gene assigned.
- Succinate [peroxisome] ⇌ Succinate [cytoplasm]. SUC_xc, no gene assigned.
- Succinate [mitochondrion] + Pi [cytoplasm] ⇌ Pi [mitochondrion] + 0.3 H+ [cytoplasm] + Succinate [cytoplasm]. SUC_Pi_mc, no gene assigned.
- Succinate [mitochondrion] + Fumarate [cytoplasm] ⇌ Succinate [cytoplasm] + Fumarate [mitochondrion]. SUC_FUM_mc, no gene assigned.
- Succinate [cytoplasm] → sSUC [biomass]. sSUC_biomass, no gene assigned.
- THREO-DS-ISO-CITRATE [peroxisome] ⇌ THREO-DS-ISO-CITRATE [cytoplasm]. THREO_DS_ISO_CITRATE_xc, no gene assigned.
- L-ASPARTATE [peroxisome] ⇌ L-ASPARTATE [cytoplasm]. L_ASPARTATE_xc, no gene assigned.
- L-ASPARTATE [cytoplasm] → sASP [biomass]. sASP_biomass, no gene assigned.
- L-ASPARTATE [plastid] ⇌ L-ASPARTATE [cytoplasm]. L_ASPARTATE_pc, no gene assigned.
- L-ASPARTATE [cytoplasm] + H+ [vacuole] → L-ASPARTATE [vacuole] + H+ [cytoplasm]. L_ASPARTATE_PROTON_vc, no gene assigned.
- H+ [vacuole] + L-ASPARTATE [vacuole] → L-ASPARTATE [cytoplasm] + H+ [cytoplasm]. L_ASPARTATE_PROTON_rev_vc, no gene assigned.
- H+ [vacuole] + L-Proline [cytoplasm] → H+ [cytoplasm] + L-Proline [vacuole]. PRO_PROTON_vc, no gene assigned.
- H+ [vacuole] + L-Proline [vacuole] → H+ [cytoplasm] + L-Proline [cytoplasm]. PRO_PROTON_rev_vc, no gene assigned.
- L-Proline [mitochondrion] ⇌ L-Proline [cytoplasm]. PRO_mc, no gene assigned.
- L-Proline [cytoplasm] → sPRO [biomass]. sPRO_biomass, no gene assigned.
- 2K-ADIPATE [mitochondrion] ⇌ 2K-ADIPATE [cytoplasm]. 2K-ADIPATE_mc, no gene assigned.
- 0.35 H+ [cytoplasm] + ATP [plastid] ⇌ 0.1 H+ [plastid] + ATP [cytoplasm]. ATP_pc, no gene assigned.
- 1.45 H+ [cytoplasm] + H2O [cytoplasm] + ATP [cytoplasm] → 2 H+ [vacuole] + ADP [cytoplasm] + Pi [cytoplasm]. PROTONATP_rev_vc, no gene assigned.
- H2O + STARCH → beta-D-Glucose in the plastid. MALTODEXGLUCOSID-RXN:NIL (EC 3.2.1.20), no gene assigned.
- beta-D-Glucose [plastid] ⇌ beta-D-Glucose [cytoplasm]. GLC_pc, no gene assigned.
- MALTOSE ⇌ beta-D-Glucose + Heteroglycans in the cytoplasm. MALTODEG-RXN:NIL, no gene assigned.
- H+ [vacuole] + beta-D-Glucose [cytoplasm] → beta-D-Glucose [vacuole] + H+ [cytoplasm]. GLC_PROTON_rev_vc, no gene assigned.
- beta-D-Glucose [vacuole] → beta-D-Glucose [cytoplasm]. GLC_vc, no gene assigned.
- Heteroglycans + Pi ⇌ 0.3 H+ + GLC-1-P in the cytoplasm. RXN0-5184:Phosphorylase (EC 2.4.1.1), no gene assigned.
- UBIQUINONE [mitochondrion innermembrane interacting with cristal space] + GLUTARYL-COA [mitochondrion] → GLUTACONYL-COA [mitochondrion] + UBIQUINOL [mitochondrion innermembrane interacting with cristal space]. GLUTARYL-COA-DEHYDROG-RXN, no gene assigned.
- CO-A [cytoplasm] + GLUTACONYL-COA [mitochondrion] ⇌ GLUTACONYL-COA [cytoplasm] + CO-A [mitochondrion]. GLUTACONYL_COA_mc, no gene assigned.
- CO-A + NAD + 2-KETO-ISOVALERATE → ISOBUTYRYL-COA + CARBON-DIOXIDE + NADH in the mitochondrion. 1.2.1.25-RXN, no gene assigned.
- ISOBUTYRYL-COA [mitochondrion] ⇌ ISOBUTYRYL-COA [cytoplasm]. ISOBUTYRYL-COA_mc, no gene assigned.
- ISOBUTYRYL-COA [peroxisome] ⇌ ISOBUTYRYL-COA [cytoplasm]. ISOBUTYRYL-COA_xc, no gene assigned.
- CO-A + NAD + CH3-MALONATE-S-ALD + H2O → H+ + PROPIONYL-COA + H2CO3 + NADH in the mitochondrion. RXN-11213, no gene assigned.
- PROPIONYL-COA [mitochondrion] ⇌ PROPIONYL-COA [cytoplasm]. PROPIONYL-COA_mc, no gene assigned.
- PROPIONYL-COA [peroxisome] ⇌ PROPIONYL-COA [cytoplasm]. PROPIONYL-COA_xc, no gene assigned.
- CO-A + MALONATE-S-ALD + NAD → CARBON-DIOXIDE + ACETYL-COA + NADH in the mitochondrion. RXN-9958, no gene assigned.
- GLUTACONYL-COA [peroxisome] + CO-A [cytoplasm] ⇌ CO-A [peroxisome] + GLUTACONYL-COA [cytoplasm]. GLUTACONYL_COA_xc, no gene assigned.
- Palmitate + 7 H2O + 7 OXYGEN-MOLECULE + 7 NAD + 8 CO-A + ATP → 7 H+ + 8 ACETYL-COA + AMP + 7 HYDROGEN-PEROXIDE + 7 NADH + PPi in the peroxisome. Beta-Oxidation, no gene assigned.
- CPD-14927 + 8 H2O + 7 CO-A + 2-KETOGLUTARATE + 7 OXYGEN-MOLECULE + 7 NAD + NADPH + 2 ATP → 2 CARBON-DIOXIDE + 3 ACETYL-COA + 6 HYDROGEN-PEROXIDE + ISOBUTYRYL-COA + 7 NADH + 7 H+ + 3 PROPIONYL-COA + NADP + 2 AMP + Succinate + 2 PPi in the peroxisome. HYPO Alpha-Beta-Oxidation, no gene assigned.
- MALONYL-COA + H+ + Hexanoyl_ACPs → CARBON-DIOXIDE + CO-A + 3 Oxo octanoyl ACPs in the plastid. RXN-9650:3-oxoacyl-[acyl-carrier protein] synthase (EC 2.3.1.41), no gene assigned.
- DIHYDROXY-ACETONE-PHOSPHATE [plastid] + Pi [cytoplasm] ⇌ 0.3 H+ [cytoplasm] + DIHYDROXY-ACETONE-PHOSPHATE [cytoplasm] + Pi [plastid]. DHAP_Pi_pc, no gene assigned.
- 3-Phosphoglycerate [cytoplasm] + DIHYDROXY-ACETONE-PHOSPHATE [plastid] ⇌ 3-Phosphoglycerate [plastid] + DIHYDROXY-ACETONE-PHOSPHATE [cytoplasm]. DHAP_3PGA_pc, no gene assigned.
- Glyceraldehyde3-phosphate [plastid] + 3-Phosphoglycerate [cytoplasm] ⇌ 3-Phosphoglycerate [plastid] + Glyceraldehyde3-phosphate [cytoplasm]. GAP_3PGA_pc, no gene assigned.
- 3-Phosphoglycerate [plastid] + Pi [cytoplasm] ⇌ 0.3 H+ [cytoplasm] + 3-Phosphoglycerate [cytoplasm] + Pi [plastid]. 3PGA_Pi_pc, no gene assigned.
- Glyceraldehyde3-phosphate [plastid] + Pi [cytoplasm] ⇌ 0.3 H+ [cytoplasm] + Pi [plastid] + Glyceraldehyde3-phosphate [cytoplasm]. GAP_Pi_pc, no gene assigned.
- H+ [mitochondrial intermembrane space] → H+ [mitochondrion]. H_im, no gene assigned.
- H2O [plastid] ⇌ H2O [cytoplasm]. H2O_pc, no gene assigned.
- L-Proline [mitochondrion] + UBIQUINONE [mitochondrion innermembrane interacting with inter membrane space] → H+ [cytoplasm] + UBIQUINOL [mitochondrion innermembrane interacting with inter membrane space] + L-DELTA-PYRROLINE_5-CARBOXYLATE [mitochondrion]. RXN-14903, no gene assigned.
- 0.5 H+ [cytoplasm] + ADP [plastid] ⇌ 0.2 H+ [plastid] + ADP [cytoplasm]. ADP_pc, no gene assigned.
- Acetaldehyde [mitochondrion] ⇌ Acetaldehyde [cytoplasm]. ACETALD_mc, no gene assigned.
- NAD [peroxisome] + 2-METHYL-3-HYDROXY-BUTYRYL-COA [mitochondrion] → 2-METHYL-ACETO-ACETYL-COA [mitochondrion] + NADH [peroxisome] + H+ [peroxisome]. 1.1.1.178-RXN, no gene assigned.
- 2-METHYL-ACETO-ACETYL-COA (2_METHYL_ACETO_ACETYL_COA_x) ⇌ 2-METHYL-ACETO-ACETYL-COA (2_METHYL_ACETO_ACETYL_COA_c) in the mitochondrion. 2-METHYL-ACETO-ACETYL-COA_xc, no gene assigned.
- 2-METHYL-ACETO-ACETYL-COA (2_METHYL_ACETO_ACETYL_COA_m) ⇌ 2-METHYL-ACETO-ACETYL-COA (2_METHYL_ACETO_ACETYL_COA_c) in the mitochondrion. 2-METHYL-ACETO-ACETYL-COA_mc, no gene assigned.
- Pi + SUC-COA + 0.3 H+ + GDP → CO-A + Succinate + GTP in the mitochondrion. SUCCINATE_COA_LIGASE_GDP_FORMING_RXN_m, no gene assigned.
- 0.02 H+ + 3 DELTA3-ISOPENTENYL-PP + CPD-4211 → 3 PPi + GERANYLGERANYL-PP in the plastid. HYPO GGPP biosynthesis, no gene assigned.
- 4 PLASTOQUINONE + 2 GERANYLGERANYL-PP → CPD1F-114 + 0.32 H+ + 4 PLASTOQUINOL_1 + 2 PPi in the plastid. HYPO lycopene biosynthesis, no gene assigned.
- PLASTOQUINOL_1 [plastid] + 2 H+ [plastid] + 2 Oxidized_Plastocyanins [plastid] → PLASTOQUINONE [plastid] + 4 H+ [thylakoid] + 2 Plastocyanin_Reduced [plastid]. PLASTOQUINOL--PLASTOCYANIN-REDUCTASE-RXN:Plastoquinol--plastocyanin reductase (EC 1.10.99.1), no gene assigned.
- 2 H+ + 2 Reduced_ferredoxins + PLASTOQUINONE → PLASTOQUINOL_1 + 2 Oxidized_ferredoxins in the plastid. Ferredoxin_Plastoquinone_Reductase_p, no gene assigned.
- 2 PLASTOQUINOL_1 + OXYGEN-MOLECULE → 2 H2O + 2 PLASTOQUINONE in the plastid. Plastoquinol_Oxidase_p, no gene assigned. Closed in the default model.
- PLASTOQUINONE [plastid] + 6 H+ [plastid] + 2 Reduced_ferredoxins [plastid] → PLASTOQUINOL_1 [plastid] + 4 H+ [thylakoid] + 2 Oxidized_ferredoxins [plastid]. NADPH_Dehydrogenase_p, no gene assigned.
- H2O + 2.34 H+ + 3 NADPH + GERANYLGERANYL-PP → Phytol + 3 NADP + PPi in the plastid. HYPO phytol biosynthesis, no gene assigned.
- H2O + Phytol + 2 NAD → CPD-14927 + 3 H+ + 2 NADH in the plastid. HYPO Phytol -greater_than Phytenate, no gene assigned.
- CPD-14927 [plastid] ⇌ CPD-14927 [cytoplasm]. Phytenate transport, no gene assigned.
- CPD-14927 [peroxisome] ⇌ CPD-14927 [cytoplasm]. Phytenate transport, no gene assigned.
- H+ [mitochondrion] + NADPH [mitochondrion] + UBIQUINONE [mitochondrion innermembrane interacting with cristal space] → UBIQUINOL [mitochondrion innermembrane interacting with cristal space] + NADP [mitochondrion]. RXN0-5330:NADH dehydrogenase (ubiquinone) (EC 1.6.5.-), no gene assigned.
- Glycolate [plastid] ⇌ Glycolate [cytoplasm]. GLYCOLLATE_pc, no gene assigned.
- Glycerate [cytoplasm] + Glycolate [plastid] ⇌ Glycolate [cytoplasm] + Glycerate [plastid]. GLYCERATE_GLYCOLLATE_pc, no gene assigned.
- Glycolate [peroxisome] ⇌ Glycolate [cytoplasm]. Glycolate_xc, no gene assigned.
- Myristoyl_ACPs + H+ + MALONYL-COA → CO-A + 3 oxo palmitoyl ACPs + CARBON-DIOXIDE in the plastid. RXN-9654:3-oxoacyl-[acyl-carrier protein] synthase (EC 2.3.1.41), no gene assigned.
- H+ + OXALACETIC_ACID + NADPH → L-Malate + NADP in the plastid. MALATE-DEHYDROGENASE-NADP-RXN, no gene assigned.
- 0.08 H+ [mitochondrion] + L-Cysteine [mitochondrion] ⇌ L-Cysteine [cytoplasm]. CYS_mc, no gene assigned.
- L-Cysteine [cytoplasm] + H+ [vacuole] → H+ [cytoplasm] + L-Cysteine [vacuole]. CYS_PROTON_vc, no gene assigned.
- L-Cysteine [vacuole] + H+ [vacuole] → L-Cysteine [cytoplasm] + H+ [cytoplasm]. CYS_PROTON_rev_vc, no gene assigned.
- L-Cysteine [cytoplasm] → sCYS [biomass]. sCYS_biomass, no gene assigned.
- H+ [mitochondrion] + NADPH [mitochondrion] + UBIQUINONE [mitochondrion innermembrane interacting with inter membrane space] → UBIQUINOL [mitochondrion innermembrane interacting with inter membrane space] + NADP [mitochondrion]. RXN0-5330:NADH dehydrogenase (ubiquinone) (EC 1.6.5.-), no gene assigned.
- H+ [cytoplasm] + Nitrite [cytoplasm] → Nitrite [plastid] + H+ [plastid]. NITRITE_pc, no gene assigned.
- 1,2-Diacyl-sn-glycerol [plastid] ⇌ 1,2-Diacyl-sn-glycerol [endoplasmic reticulum]. DIACYLGLYCEROL_pr, no gene assigned.
- GDP-MANNOSE + Pi → 0.8 H+ + MANNOSE-1P + GDP in the cytoplasm. MANNPGUANYLTRANGDP_RXN_c, no gene assigned.
- OXYGEN-MOLECULE [extracellular] ⇌ OXYGEN-MOLECULE [cytoplasm]. O2_ec, no gene assigned.
- 2 OXYGEN-MOLECULE + 2 FeII → 2 FeIII + 2 SUPER-OXIDE in the cytoplasm. RXN_12541_c, no gene assigned.
- OXYGEN-MOLECULE [mitochondrion] ⇌ OXYGEN-MOLECULE [cytoplasm]. O2_mc, no gene assigned.
- OXYGEN-MOLECULE [plastid] ⇌ OXYGEN-MOLECULE [cytoplasm]. O2_pc, no gene assigned.
- 4 H+ + OXYGEN-MOLECULE + 4 FeII → 4 FeIII + 2 H2O in the cytoplasm. RXN0-1483:Ferroxidase (EC 1.16.3.1), no gene assigned.
- OXYGEN-MOLECULE [peroxisome] ⇌ OXYGEN-MOLECULE [cytoplasm]. O2_xc, no gene assigned.
- H+ + NADPH + 0.5 OXYGEN-MOLECULE → H2O + NADP in the cytoplasm. NADPHoxc_tx, no gene assigned.
- 2 H2O + 2 GTP → 2.1 H+ + Protein polymerisation cost + 2 GDP + 2 Pi in the cytoplasm. Protein_Polymerisation_c, no gene assigned.
- Protein tranlocation cost [cytoplasm] + H2O [cytoplasm] + Protein processing cost [cytoplasm] + Charged THR tRNAs [cytoplasm] + Protein polymerisation cost [cytoplasm] → 2 H+ [cytoplasm] + THR_tRNAs [cytoplasm] + pTHR [biomass]. pTHR_biomass, no gene assigned.
- 0.226147 pGLU + 0.385554 pASP + 0.207132 pTYR + 0.167373 pHIS + 0.145426 pILE + 0.142032 pMET + 0.33684 pSER + 0.236522 pTHR + 0.58 Mg + 0.00534007 pLEU + 0.158572 pVAL + 0.230941 pGLY + 0.88 Ca + 0.198098 pPHE + 0.232604 pALA + 0.144716 pASN + 0.177173 pARG + 0.341537 pLYS + 0.132549 pGLN + 1.8 K → in the biomass. Biomass_tx, no gene assigned.
- Charged GLT tRNAs [cytoplasm] + Protein tranlocation cost [cytoplasm] + Protein polymerisation cost [cytoplasm] + H2O [cytoplasm] + Protein processing cost [cytoplasm] → 2 H+ [cytoplasm] + pGLU [biomass] + GLT_tRNAs [cytoplasm]. pGLU_biomass, no gene assigned.
- Charged ILE tRNAs [cytoplasm] + H2O [cytoplasm] + Protein tranlocation cost [cytoplasm] + Protein processing cost [cytoplasm] + Protein polymerisation cost [cytoplasm] → 2 H+ [cytoplasm] + pILE [biomass] + ILE_tRNAs [cytoplasm]. pILE_biomass, no gene assigned.
- Charged ASP tRNAs [cytoplasm] + Protein tranlocation cost [cytoplasm] + Protein polymerisation cost [cytoplasm] + H2O [cytoplasm] + Protein processing cost [cytoplasm] → 2 H+ [cytoplasm] + pASP [biomass] + ASP_tRNAs [cytoplasm]. pASP_biomass, no gene assigned.
- Protein tranlocation cost [cytoplasm] + Charged MET tRNAs [cytoplasm] + Protein polymerisation cost [cytoplasm] + H2O [cytoplasm] + Protein processing cost [cytoplasm] → 2 H+ [cytoplasm] + pMET [biomass] + MET_tRNAs [cytoplasm]. pMET_biomass, no gene assigned.
- Charged LYS tRNAs [cytoplasm] + Protein tranlocation cost [cytoplasm] + H2O [cytoplasm] + Protein processing cost [cytoplasm] + Protein polymerisation cost [cytoplasm] → 2 H+ [cytoplasm] + LYS_tRNAs [cytoplasm] + pLYS [biomass]. pLYS_biomass, no gene assigned.
- Charged ARG tRNAs [cytoplasm] + Protein polymerisation cost [cytoplasm] + Protein tranlocation cost [cytoplasm] + H2O [cytoplasm] + Protein processing cost [cytoplasm] → ARG_tRNAs [cytoplasm] + 2 H+ [cytoplasm] + pARG [biomass]. pARG_biomass, no gene assigned.
- Charged GLY tRNAs [cytoplasm] + Protein polymerisation cost [cytoplasm] + Protein tranlocation cost [cytoplasm] + H2O [cytoplasm] + Protein processing cost [cytoplasm] → 2 H+ [cytoplasm] + GLY_tRNAs [cytoplasm] + pGLY [biomass]. pGLY_biomass, no gene assigned.